One subsystem of Burkholderia pseudomallei K96243 (ModelSEED/ProjectNotebooks), a genome-scale metabolic model of Burkholderia pseudomallei K96243: 3 reactions and 3 genes.
The model file names no subsystems; reactions are grouped by the subsystem or pathway that their identifiers have in BiGG, VMH, KEGG or MetaCyc, so a group may be only a fragment of its pathway.

1. L-Glutamate racemase, EC 5.1.1.3
   L-Glutamate ⇌ D-Glutamate  (cytosol)
   Genes: peg_35

2. UDP-N-acetylmuramoyl-L-alanine:D-glutamate ligase(ADP-forming), EC 6.3.2.9
   D-Glutamate + UDP-N-acetylmuramoyl-L-alanine + ATP → H+ + Phosphate + ADP + UDP-N-acetylmuramoyl-L-alanyl-D-glutamate  (cytosol)
   Genes: peg_5620

3. UDP-N-acetylmuramate:L-alanine ligase (ADP-forming), EC 6.3.2.8
   L-Alanine + ATP + UDP-MurNAc → H+ + Phosphate + ADP + UDP-N-acetylmuramoyl-L-alanine  (cytosol)
   Genes: peg_5618

Subsystem: D-Glutamine and D-glutamate metabolism